Pathway: 2-Oxocarboxylic acid metabolism - Streptomyces ficellus
KEGG pathway sfic01210
Organism: Streptomyces ficellus (Prokaryotes > Bacteria > Actinomycetota > Streptomyces)
Derived from the reference map by orthology, which does not show that the pathway is active here.
Class: Pathway map

2-Oxocarboxylic acids, also called 2-oxo acids and alpha-keto acids, are the most elementary set of metabolites that includes pyruvate (2-oxopropanoate), 2-oxobutanoate, oxaloacetate (2-oxosuccinate) and 2-oxoglutarate. This diagram illustrates the architecture of chain extension and modification reaction modules for 2-oxocarboxylic acids. The chain extension module RM001 is a tricarboxylic pathway where acetyl-CoA derived carbon is used to extend the chain length by one. The chain modification modules RM002 (including RM032) and RM033, together with a reductive amination step (RC00006 or RC00036), generate basic and branched-chain amino acids, respectively. The modification module RM030 is used in the biosynthesis of glucosinolates, a class of plant secondary metabolites, for conversion to oxime followed by addition of thio-glucose moiety. Furthermore, the chain extension from 2-oxoadipate to 2-oxosuberate is followed by coenzyme B biosynthesis in methonogenic archaea.

[Valine/isoleucine biosynthesis, pyruvate => valine / 2-oxobutanoate => isoleucine (module M00019, complete in this genome)]
1) Pyruvate => (S)-2-Acetolactate. (S)-2-Acetolactate + CO2 <=> 2 Pyruvate (R00226, EC 2.2.1.6). Catalysed by acetolactate synthase I/II/III large subunit: EIZ62_08935, EIZ62_21640; acetolactate synthase I/III small subunit: ilvN (EIZ62_08930).
2) (S)-2-Acetolactate <=> 3-Hydroxy-3-methyl-2-oxobutanoic acid (R05071, EC 1.1.1.86). Catalysed by ketol-acid reductoisomerase: ilvC (EIZ62_08925).
3) 3-Hydroxy-3-methyl-2-oxobutanoic acid => (R)-2,3-Dihydroxy-3-methylbutanoate. (R)-2,3-Dihydroxy-3-methylbutanoate + NADP+ <=> 3-Hydroxy-3-methyl-2-oxobutanoic acid + NADPH + H+ (R04440, EC 1.1.1.86). Catalysed by ketol-acid reductoisomerase: ilvC.
Alternative to steps 2-3: (S)-2-Acetolactate => (R)-2,3-Dihydroxy-3-methylbutanoate. (R)-2,3-Dihydroxy-3-methylbutanoate + NADP+ <=> (S)-2-Acetolactate + NADPH + H+ (R04439, EC 1.1.1.86). Catalysed by ketol-acid reductoisomerase: ilvC.
4) (R)-2,3-Dihydroxy-3-methylbutanoate => 3-Methyl-2-oxobutanoic acid. (R)-2,3-Dihydroxy-3-methylbutanoate <=> 3-Methyl-2-oxobutanoic acid + H2O (R04441, EC 4.2.1.9). Catalysed by dihydroxy-acid dehydratase: EIZ62_13980.
5) 3-Methyl-2-oxobutanoic acid <=> L-Valine. L-Valine + 2-Oxoglutarate <=> 3-Methyl-2-oxobutanoic acid + L-Glutamate (R01214, EC 2.6.1.42). Catalysed by branched-chain amino acid aminotransferase: EIZ62_08885, EIZ62_27500.
6) New starting compound: 2-Oxobutanoate => (S)-2-Aceto-2-hydroxybutanoate. Pyruvate + 2-Oxobutanoate <=> (S)-2-Aceto-2-hydroxybutanoate + CO2 (R08648, EC 2.2.1.6). Catalysed by acetolactate synthase I/II/III large subunit: EIZ62_08935, EIZ62_21640; acetolactate synthase I/III small subunit: ilvN.
7) (S)-2-Aceto-2-hydroxybutanoate <=> (R)-3-Hydroxy-3-methyl-2-oxopentanoate (R05069, EC 1.1.1.86). Catalysed by ketol-acid reductoisomerase: ilvC.
8) (R)-3-Hydroxy-3-methyl-2-oxopentanoate => (R)-2,3-Dihydroxy-3-methylpentanoate. (R)-2,3-Dihydroxy-3-methylpentanoate + NADP+ <=> (R)-3-Hydroxy-3-methyl-2-oxopentanoate + NADPH + H+ (R05068, EC 1.1.1.86). Catalysed by ketol-acid reductoisomerase: ilvC.
9) (R)-2,3-Dihydroxy-3-methylpentanoate => (S)-3-Methyl-2-oxopentanoic acid. (R)-2,3-Dihydroxy-3-methylpentanoate <=> (S)-3-Methyl-2-oxopentanoic acid + H2O (R05070, EC 4.2.1.9). Catalysed by dihydroxy-acid dehydratase: EIZ62_13980.
10) (S)-3-Methyl-2-oxopentanoic acid <=> L-Isoleucine. L-Isoleucine + 2-Oxoglutarate <=> (S)-3-Methyl-2-oxopentanoic acid + L-Glutamate (R02199, EC 2.6.1.42). Catalysed by branched-chain amino acid aminotransferase: EIZ62_08885, EIZ62_27500.

[Citrate cycle, first carbon oxidation, oxaloacetate => 2-oxoglutarate (module M00010, complete in this genome)]
1) Oxaloacetate + Acetyl-CoA => Citrate. Citrate + CoA <=> Acetyl-CoA + H2O + Oxaloacetate (R00351, EC 2.3.3.1). Catalysed by citrate synthase: EIZ62_18520, EIZ62_21715.
2) Citrate => Isocitrate. Citrate <=> cis-Aconitate + H2O (R01325, EC 4.2.1.3). Catalysed by aconitate hydratase: acnA (EIZ62_06760). Then: Isocitrate <=> cis-Aconitate + H2O (R01900, EC 4.2.1.3). Catalysed by aconitate hydratase: acnA. Alternatively: Citrate <=> Isocitrate (R01324, EC 4.2.1.3). Catalysed by aconitate hydratase: acnA.
3) Isocitrate => 2-Oxoglutarate. Isocitrate + NADP+ <=> Oxalosuccinate + NADPH + H+ (R01899, EC 1.1.1.42). Catalysed by isocitrate dehydrogenase: EIZ62_03745, EIZ62_12445. Then: Oxalosuccinate <=> 2-Oxoglutarate + CO2 (R00268, EC 1.1.1.42). Catalysed by isocitrate dehydrogenase: EIZ62_03745, EIZ62_12445. Alternatively: Isocitrate + NADP+ <=> 2-Oxoglutarate + CO2 + NADPH + H+ (R00267, EC 1.1.1.42). Catalysed by isocitrate dehydrogenase: EIZ62_03745, EIZ62_12445.

[Ornithine biosynthesis, glutamate => ornithine (module M00028, complete in this genome)]
1) L-Glutamate => N-Acetyl-L-glutamate. Acetyl-CoA + L-Glutamate <=> CoA + N-Acetyl-L-glutamate (R00259, EC 2.3.1.1). Catalysed by amino-acid N-acetyltransferase: EIZ62_14095; glutamate N-acetyltransferase / amino-acid N-acetyltransferase: argJ (EIZ62_27330); N-acetylglutamate synthase: EIZ62_11145.
2) N-Acetyl-L-glutamate => N-Acetyl-L-glutamate 5-phosphate. ATP + N-Acetyl-L-glutamate <=> ADP + N-Acetyl-L-glutamate 5-phosphate (R02649, EC 2.7.2.8). Catalysed by acetylglutamate kinase: argB (EIZ62_27335).
3) N-Acetyl-L-glutamate 5-phosphate => N-Acetyl-L-glutamate 5-semialdehyde. N-Acetyl-L-glutamate 5-semialdehyde + Orthophosphate + NADP+ <=> N-Acetyl-L-glutamate 5-phosphate + NADPH + H+ (R03443, EC 1.2.1.38). Catalysed by N-acetyl-gamma-glutamyl-phosphate reductase: EIZ62_27325.
4) N-Acetyl-L-glutamate 5-semialdehyde => N-Acetylornithine. N-Acetylornithine + 2-Oxoglutarate <=> N-Acetyl-L-glutamate 5-semialdehyde + L-Glutamate (R02283, EC 2.6.1.11). Catalysed by acetylornithine/N-succinyldiaminopimelate aminotransferase: EIZ62_27340.
5) N-Acetylornithine => L-Ornithine. N-Acetylornithine + L-Glutamate <=> L-Ornithine + N-Acetyl-L-glutamate (R02282, EC 2.3.1.35). Catalysed by glutamate N-acetyltransferase / amino-acid N-acetyltransferase: argJ.

[Leucine biosynthesis, 2-oxoisovalerate => 2-oxoisocaproate (module M00432, complete in this genome)]
1) 3-Methyl-2-oxobutanoic acid + Acetyl-CoA => alpha-Isopropylmalate. alpha-Isopropylmalate + CoA <=> Acetyl-CoA + 3-Methyl-2-oxobutanoic acid + H2O (R01213, EC 2.3.3.13). Catalysed by 2-isopropylmalate synthase: EIZ62_03925, EIZ62_08850, leuA (EIZ62_22600).
2) alpha-Isopropylmalate => (2R,3S)-3-Isopropylmalate. alpha-Isopropylmalate <=> 2-Isopropylmaleate + H2O (R03968, EC 4.2.1.33). Catalysed by 3-isopropylmalate/(R)-2-methylmalate dehydratase large subunit: leuC (EIZ62_08620); 3-isopropylmalate/(R)-2-methylmalate dehydratase small subunit: leuD (EIZ62_08615). Then: (2R,3S)-3-Isopropylmalate <=> 2-Isopropylmaleate + H2O (R04001, EC 4.2.1.33). Catalysed by 3-isopropylmalate/(R)-2-methylmalate dehydratase large subunit: leuC; 3-isopropylmalate/(R)-2-methylmalate dehydratase small subunit: leuD.
3) (2R,3S)-3-Isopropylmalate => 4-Methyl-2-oxopentanoate. (2R,3S)-3-Isopropylmalate + NAD+ <=> (2S)-2-Isopropyl-3-oxosuccinate + NADH + H+ (R04426, EC 1.1.1.85). Catalysed by 3-isopropylmalate dehydrogenase: EIZ62_08890. Then: 4-Methyl-2-oxopentanoate + CO2 <=> (2S)-2-Isopropyl-3-oxosuccinate (R01652). Non-enzymatic.

[Ectoine biosynthesis, aspartate => ectoine (module M00033, complete in this genome)]
1) L-Aspartate => 4-Phospho-L-aspartate. ATP + L-Aspartate <=> ADP + 4-Phospho-L-aspartate (R00480, EC 2.7.2.4). Catalysed by aspartate kinase: EIZ62_14885.
2) 4-Phospho-L-aspartate => L-Aspartate 4-semialdehyde. L-Aspartate 4-semialdehyde + Orthophosphate + NADP+ <=> 4-Phospho-L-aspartate + NADPH + H+ (R02291, EC 1.2.1.11). Catalysed by aspartate-semialdehyde dehydrogenase: EIZ62_14880, EIZ62_22030.
3) L-Aspartate 4-semialdehyde => L-2,4-Diaminobutanoate. L-Glutamate + L-Aspartate 4-semialdehyde <=> 2-Oxoglutarate + L-2,4-Diaminobutanoate (R06977, EC 2.6.1.76). Catalysed by diaminobutyrate-2-oxoglutarate transaminase: EIZ62_07550, ectB (EIZ62_25780).
4) L-2,4-Diaminobutanoate => N(gamma)-Acetyldiaminobutyrate. L-2,4-Diaminobutanoate + Acetyl-CoA <=> N(gamma)-Acetyldiaminobutyrate + CoA (R06978, EC 2.3.1.178). Catalysed by L-2,4-diaminobutyric acid acetyltransferase: ectA (EIZ62_25785).
5) N(gamma)-Acetyldiaminobutyrate => Ectoine. N(gamma)-Acetyldiaminobutyrate <=> H2O + Ectoine (R06979, EC 4.2.1.108). Catalysed by L-ectoine synthase: EIZ62_25775.

[Lysine biosynthesis, mediated by LysW, 2-aminoadipate => lysine (module M00031, partly present)]
1) L-2-Aminoadipate => LysW-gamma-L-alpha-aminoadipate. L-2-Aminoadipate + alpha-Aminoadipate carrier protein LysW + ATP <=> LysW-gamma-L-alpha-aminoadipate + ADP + Orthophosphate (R09775, EC 6.3.2.43). Catalysed by [lysine-biosynthesis-protein LysW]---L-2-aminoadipate ligase: EIZ62_06125.
2) LysW-gamma-L-alpha-aminoadipate => LysW-gamma-L-alpha-aminoadipyl 6-phosphate. LysW-gamma-L-alpha-aminoadipate + ATP <=> LysW-gamma-L-alpha-aminoadipyl 6-phosphate + ADP (R09776, EC 2.7.2.17). Catalysed by [amino group carrier protein]-L-2-aminoadipate/L-glutamate 6-kinase: EIZ62_06080.
3) LysW-gamma-L-alpha-aminoadipyl 6-phosphate => LysW-gamma-L-alpha-aminoadipate 6-semialdehyde. LysW-gamma-L-alpha-aminoadipyl 6-phosphate + NADPH + H+ <=> LysW-gamma-L-alpha-aminoadipate 6-semialdehyde + NADP+ + Orthophosphate (R09777, EC 1.2.1.103). Catalysed by [amino group carrier protein]-6-phospho-L-2-aminoadipate/5-phospho-L-glutamate reductase: EIZ62_06085.
4) LysW-gamma-L-alpha-aminoadipate 6-semialdehyde => LysW-gamma-L-lysine. Reaction R09778. No gene is listed for this step.
5) LysW-gamma-L-lysine => L-Lysine. LysW-gamma-L-lysine + H2O <=> L-Lysine + alpha-Aminoadipate carrier protein LysW (R09779, EC 3.5.1.130). Catalysed by [amino group carrier protein]-lysine/ornithine hydrolase: EIZ62_06130.

[Ornithine biosynthesis, mediated by LysW, glutamate => ornithine (module M00763, partly present)]
1) L-Glutamate => LysW-L-glutamate. Reaction R10929. No gene is listed for this step.
2) LysW-L-glutamate => LysW-L-glutamyl 5-phosphate. LysW-L-glutamate + ATP <=> LysW-L-glutamyl 5-phosphate + ADP (R10930, EC 2.7.2.19). Catalysed by [amino group carrier protein]-L-2-aminoadipate/L-glutamate 6-kinase: EIZ62_06080.
3) LysW-L-glutamyl 5-phosphate => LysW-L-glutamate 5-semialdehyde. LysW-L-glutamyl 5-phosphate + NADPH + H+ <=> LysW-L-glutamate 5-semialdehyde + NADP+ + Orthophosphate (R10931, EC 1.2.1.106). Catalysed by [amino group carrier protein]-6-phospho-L-2-aminoadipate/5-phospho-L-glutamate reductase: EIZ62_06085.
4) LysW-L-glutamate 5-semialdehyde => LysW-L-ornithine. Reaction R10932. No gene is listed for this step.
5) LysW-L-ornithine => L-Ornithine. LysW-L-ornithine + H2O <=> L-Ornithine + alpha-Aminoadipate carrier protein LysW (R10933, EC 3.5.1.132). Catalysed by [amino group carrier protein]-lysine/ornithine hydrolase: EIZ62_06130.

[Isoleucine biosynthesis, pyruvate => 2-oxobutanoate (module M00535, partly present)]
1) Pyruvate => (R)-2-Methylmalate. Reaction R07399. No gene is listed for this step.
2) (R)-2-Methylmalate => 2-Methylmaleate. (R)-2-Methylmalate <=> 2-Methylmaleate + H2O (R03896, EC 4.2.1.35). Catalysed by 3-isopropylmalate/(R)-2-methylmalate dehydratase large subunit: leuC; 3-isopropylmalate/(R)-2-methylmalate dehydratase small subunit: leuD.
3) 2-Methylmaleate => D-erythro-3-Methylmalate. 2-Methylmaleate + H2O <=> D-erythro-3-Methylmalate (R03898, EC 4.2.1.35). Catalysed by 3-isopropylmalate/(R)-2-methylmalate dehydratase large subunit: leuC; 3-isopropylmalate/(R)-2-methylmalate dehydratase small subunit: leuD.
4) D-erythro-3-Methylmalate => 2-Oxobutanoate. 2-Oxobutanoate + CO2 + NADH + H+ <=> D-erythro-3-Methylmalate + NAD+ (R00994, EC 1.1.1.85). Catalysed by 3-isopropylmalate dehydrogenase: EIZ62_08890.

[Further reactions]
2-Oxoglutarate <=> L-Glutamate. L-Alanine + 2-Oxoglutarate <=> Pyruvate + L-Glutamate (R00258, EC 2.6.1.2). Catalysed by alanine-synthesizing transaminase: EIZ62_11725, EIZ62_25310.
Links 2-Oxoglutarate + L-Phenylalanine and L-Glutamate + Phenylpyruvate. L-Phenylalanine + 2-Oxoglutarate <=> Phenylpyruvate + L-Glutamate (R00694, EC 2.6.1.1). Catalysed by aspartate aminotransferase: EIZ62_13170.
Links 2-Oxoglutarate + L-Tyrosine and L-Glutamate + 3-(4-Hydroxyphenyl)pyruvate. L-Tyrosine + 2-Oxoglutarate <=> 3-(4-Hydroxyphenyl)pyruvate + L-Glutamate (R00734, EC 2.6.1.1). Catalysed by aspartate aminotransferase: EIZ62_13170.
2-Oxoglutarate => Succinyl-CoA. 2 Reduced ferredoxin + Succinyl-CoA + CO2 + 2 H+ <=> 2 Oxidized ferredoxin + 2-Oxoglutarate + CoA (R01197, EC 1.2.7.11, 1.2.7.3). Catalysed by 2-oxoglutarate/2-oxoacid ferredoxin oxidoreductase subunit alpha: EIZ62_13335; 2-oxoglutarate/2-oxoacid ferredoxin oxidoreductase subunit beta: EIZ62_13340.
2-Oxoglutarate => Succinyl-CoA. 2-Oxoglutarate + CoA + NAD+ <=> Succinyl-CoA + CO2 + NADH + H+ (R08549, EC 1.2.1.105). Catalysed by dihydrolipoyl dehydrogenase: lpdA (EIZ62_16600), lpdA (EIZ62_24185); multifunctional 2-oxoglutarate metabolism enzyme: EIZ62_10405.
2-Oxoadipate => Glutaryl-CoA. 2-Oxoadipate + CoA + NAD+ <=> Glutaryl-CoA + CO2 + NADH + H+ (R01933, EC 1.2.1.-). Catalysed by dihydrolipoyl dehydrogenase: lpdA.
Pyruvate => Acetyl-CoA. Pyruvate + CoA + NAD+ <=> Acetyl-CoA + CO2 + NADH + H+ (R00209, EC 1.2.1.104). Catalysed by pyruvate dehydrogenase E1 component: aceE (EIZ62_23150), aceE (EIZ62_24170); dihydrolipoyl dehydrogenase: lpdA; pyruvate dehydrogenase E2 component (dihydrolipoyllysine-residue acetyltransferase): sucB (EIZ62_24180).
Pyruvate => Acetyl-CoA. 2 Reduced ferredoxin + Acetyl-CoA + CO2 + 2 H+ <=> 2 Oxidized ferredoxin + Pyruvate + CoA (R01196, EC 1.2.7.11). Catalysed by 2-oxoglutarate/2-oxoacid ferredoxin oxidoreductase subunit alpha: EIZ62_13335; 2-oxoglutarate/2-oxoacid ferredoxin oxidoreductase subunit beta: EIZ62_13340.
3-Methyl-2-oxobutanoic acid => 2-Methylpropanoyl-CoA. 3-Methyl-2-oxobutanoic acid + CoA + NAD+ <=> 2-Methylpropanoyl-CoA + CO2 + NADH + H+ (R01210, EC 1.2.1.25). Catalysed by 2-oxoisovalerate dehydrogenase E1 component subunit alpha: pdhA (EIZ62_15880), pdhA (EIZ62_15960); 2-oxoisovalerate dehydrogenase E1 component subunit beta: EIZ62_15875, EIZ62_15955; dihydrolipoyl dehydrogenase: lpdA; 2-oxoisovalerate dehydrogenase E2 component (dihydrolipoyl transacylase): EIZ62_15870, EIZ62_15950.
2-Oxobutanoate <=> (S)-2-Aminobutanoate. (S)-2-Aminobutanoate + 2-Oxoglutarate <=> 2-Oxobutanoate + L-Glutamate (R10991, EC 2.6.1.42). Catalysed by branched-chain amino acid aminotransferase: EIZ62_08885, EIZ62_27500.
(S)-3-Methyl-2-oxopentanoic acid => (S)-2-Methylbutanoyl-CoA. (S)-3-Methyl-2-oxopentanoic acid + CoA + NAD+ <=> (S)-2-Methylbutanoyl-CoA + CO2 + NADH + H+ (R03171, EC 1.2.1.25). Catalysed by 2-oxoisovalerate dehydrogenase E1 component subunit alpha: pdhA; 2-oxoisovalerate dehydrogenase E1 component subunit beta: EIZ62_15875, EIZ62_15955; dihydrolipoyl dehydrogenase: lpdA; 2-oxoisovalerate dehydrogenase E2 component (dihydrolipoyl transacylase): EIZ62_15870, EIZ62_15950.
Oxaloacetate <=> L-Aspartate. L-Aspartate + 2-Oxoglutarate <=> Oxaloacetate + L-Glutamate (R00355, EC 2.6.1.1). Catalysed by aspartate aminotransferase: EIZ62_13170.
alpha-Isopropylmalate => (2R,3S)-3-Isopropylmalate. (2R,3S)-3-Isopropylmalate <=> alpha-Isopropylmalate (R10170, EC 4.2.1.33). Catalysed by 3-isopropylmalate/(R)-2-methylmalate dehydratase large subunit: leuC; 3-isopropylmalate/(R)-2-methylmalate dehydratase small subunit: leuD.
(2R,3S)-3-Isopropylmalate => 4-Methyl-2-oxopentanoate. (2R,3S)-3-Isopropylmalate + NAD+ <=> 4-Methyl-2-oxopentanoate + CO2 + NADH + H+ (R10052, EC 1.1.1.85). Catalysed by 3-isopropylmalate dehydrogenase: EIZ62_08890.
4-Methyl-2-oxopentanoate <=> L-Leucine. L-Leucine + 2-Oxoglutarate <=> 4-Methyl-2-oxopentanoate + L-Glutamate (R01090, EC 2.6.1.42). Catalysed by branched-chain amino acid aminotransferase: EIZ62_08885, EIZ62_27500.
4-Methyl-2-oxopentanoate => 3-Methylbutanoyl-CoA. 4-Methyl-2-oxopentanoate + CoA + NAD+ <=> 3-Methylbutanoyl-CoA + CO2 + NADH + H+ (R01651, EC 1.2.1.25). Catalysed by 2-oxoisovalerate dehydrogenase E1 component subunit alpha: pdhA; 2-oxoisovalerate dehydrogenase E1 component subunit beta: EIZ62_15875, EIZ62_15955; dihydrolipoyl dehydrogenase: lpdA; 2-oxoisovalerate dehydrogenase E2 component (dihydrolipoyl transacylase): EIZ62_15870, EIZ62_15950.
2-(2'-Methylthio)ethylmalic acid <=> 3-(2'-Methylthio)ethylmalic acid (R08620, EC 4.2.1.170). Catalysed by 3-isopropylmalate/(R)-2-methylmalate dehydratase large subunit: leuC.
Links 2-Oxo-5-methylthiopentanoic acid and Homomethionine. 2-Oxo-5-methylthiopentanoic acid + L-Amino acid <=> Homomethionine + 2-Oxo acid (R08622, EC 2.6.1.-). Catalysed by branched-chain amino acid aminotransferase: EIZ62_08885, EIZ62_27500.
2-(3'-Methylthio)propylmalic acid <=> 3-(3'-Methylthio)propylmalic acid (R08624, EC 4.2.1.170). Catalysed by 3-isopropylmalate/(R)-2-methylmalate dehydratase large subunit: leuC.
Links 2-Oxo-6-methylthiohexanoic acid and Dihomomethionine. 2-Oxo-6-methylthiohexanoic acid + L-Amino acid <=> Dihomomethionine + 2-Oxo acid (R08626, EC 2.6.1.-). Catalysed by branched-chain amino acid aminotransferase: EIZ62_08885, EIZ62_27500.
2-(4'-Methylthio)butylmalic acid <=> 3-(4'-Methylthio)butylmalic acid (R08628, EC 4.2.1.170). Catalysed by 3-isopropylmalate/(R)-2-methylmalate dehydratase large subunit: leuC.
2-(5'-Methylthio)pentylmalic acid <=> 3-(5'-Methylthio)pentylmalic acid (R08634, EC 4.2.1.170). Catalysed by 3-isopropylmalate/(R)-2-methylmalate dehydratase large subunit: leuC.
2-(6'-Methylthio)hexylmalic acid <=> 3-(6'-Methylthio)hexylmalic acid (R08641, EC 4.2.1.170). Catalysed by 3-isopropylmalate/(R)-2-methylmalate dehydratase large subunit: leuC.
2-(7'-Methylthio)heptylmalic acid <=> 3-(7'-Methylthio)heptylmalic acid (R08645, EC 4.2.1.170). Catalysed by 3-isopropylmalate/(R)-2-methylmalate dehydratase large subunit: leuC.

[Modules complete in this genome]
Valine/isoleucine biosynthesis, pyruvate => valine / 2-oxobutanoate => isoleucine (M00019)
Ornithine biosynthesis, glutamate => ornithine (M00028)
Ectoine biosynthesis, aspartate => ectoine (M00033)
Citrate cycle, first carbon oxidation, oxaloacetate => 2-oxoglutarate (M00010)
Citrate cycle, second carbon oxidation, 2-oxoglutarate => oxaloacetate (M00011)
Leucine biosynthesis, 2-oxoisovalerate => 2-oxoisocaproate (M00432)
Pyruvate oxidation, pyruvate => acetyl-CoA (M00307)

[Related pathways]
Citrate cycle (TCA cycle); Arginine biosynthesis; Alanine, aspartate and glutamate metabolism; Glycine, serine and threonine metabolism; Cysteine and methionine metabolism; Valine, leucine and isoleucine biosynthesis; Lysine biosynthesis; Lysine degradation; Pyruvate metabolism; Propanoate metabolism; Methane metabolism
